Galactose metabolism in an organism or community that the file does not name
Subsystem of SRR9220087.asm1 (Gibbons-Lab/2021_microbiome_course_data), a genome-scale metabolic model of an organism or community that the file does not name. It holds 6 reactions and 7 genes.
The model file names no subsystems; reactions are grouped by the subsystem or pathway that their identifiers have in BiGG, VMH, KEGG or MetaCyc, so a group may be only a fragment of its pathway.

reaction | equation | compartment | EC | gene rule | PMID
GAL6PI: Galactose-6-phosphate isomerase | D-Galactose 6-phosphate ⇌ D-Tagatose 6-phosphate | cytosol | - | k141_85_22 | -
CT6PT | CTP + D-Tagatose 6-phosphate → CDP + H+ + D-Tagatose 1,6-biphosphate | cytosol | - | k141_74_167 | -
IT6PT | ITP + D-Tagatose 6-phosphate → H+ + IDP + D-Tagatose 1,6-biphosphate | cytosol | - | k141_17_123 or k141_52_40 | -
UT6PT | D-Tagatose 6-phosphate + UTP → H+ + D-Tagatose 1,6-biphosphate + UDP | cytosol | - | k141_74_167 | -
GALM2: Aldose 1-epimerase (galactose) | Beta D-Galactose → D-Galactose | cytosol | 5.1.3.3 | k141_52_37 or k141_81_5 | -
GALT: Galactose 1 phosphate uridylyltransferase | Alpha-D-Galactose 1-phosphate + H+ + UTP ⇌ Diphosphate + UDPgalactose | cytosol | 2.7.7.10, 2.7.7.64 | k141_52_23 | -